L_gasseri (behzadk/ParaGEM): Folate biosynthesis
Organism: an organism or community that the file does not name
3 reactions.
The model file names no subsystems; reactions are grouped by the subsystem or pathway that their identifiers have in BiGG, VMH, KEGG or MetaCyc, so a group may be only a fragment of its pathway.

reaction | equation | compartment | EC | gene rule | PMID
DHNPA_1: Dihydroneopterin aldolase | Dihydroneopterin -> Glycolaldehyde + 2 Amino 4 hydroxy 6 hydroxymethyl 7 8 dihydropteridine | cytosol | - | - | -
DHPS: Dihydropteroate synthase | 4-Aminobenzoate + 2 Amino 4 hydroxy 6 hydroxymethyl 7 8 dihydropteridine -> Dihydropteroate + H2O | cytosol | - | - | -
PABB | Chorismate + Ammonium -> 4-amino-4-deoxychorismate + H2O | cytosol | 2.6.1.85 | - | -